Pseudomonas_syringae_pv__syringae_B728a_SEED_model (roschlec/phdproject): Exchange and demand reactions
Organism: Pseudomonas syringae
130 reactions.

Boundary reactions, extracellular_0, both ways: H+; Fumarate; Nitrite; Ornithine; Succinate; L-methionine R-oxide; Pb; Xylose; L-alanylglycine; ala-L-Thr-L; PPi; ala-L-glu-L; Salicin; L-Proline; Na+; Cd2+; GLUM; D-Fructose; Glycerol-3-phosphate; H2O; Ubiquinone-8; Ubiquinol-8; Ca2+; Cu2+; L-Leucine; D-Mannitol; Cys-Gly; NH3; L-Arginine; hexanesulfonate; Malonate; Maltose; Nicotinamide ribonucleotide; Glycerol; Gly-Met; Phosphate; L-Methionine; Zn2+; fe3; Palmitate; L-Histidine; ala-L-asp-L; D-Glucose; Sucrose; L-Isoleucine; ethanesulfonate; Dulcose; Taurine; Gly-Phe; Spermidine; L-Serine; D-Methionine; L-Aspartate; N-Acetyl-D-glucosamine; Gly-Cys; L-Lysine; Ursin; Putrescine; Glucuronate; XAN; Gly-Gln; L-Arabinose; Amylotriose; Citrate; Sorbitol; D-Galacturonate; Galactose; Cytosine; D-Galactonate; Mg; K+; D-Mannose; Thyminose; Acetoacetate; Butyrate; Arsenate; L-Glutamate; Isethionate; butanesulfonate; BET; D-Mucic acid; L-Tryptophan; L-Malate; Formate; Gly-Tyr; Sulfate; Myristic acid; D-Glucarate; Mn2+; Co2+; L-Methionine S-oxide; Cl-; 2-Oxoglutarate; Hg2+; Ala-Leu; Nitrate; Aminoethanol; L-Cysteate; gly-asp-L; Fe(III)dicitrate; MOPS; TRHL; D-Ribose; HYXN; Sulfoacetate; gly-pro-L; H2S2O3; Maltohexaose; Gly-Leu; Cyanate; L-Tyrosine; O2; Choline; gly-glu-L; L-Valine; methanesulfonate; Ala-Gln; Uracil; Arsenite; L-Glutamine; met-L-ala-L; gly-asn-L; ocdca; Ala-His; Thiamin; L-Phenylalanine; CO2; Menaquinone 7.
Boundary reactions, cytosol_0, both ways: glycogen(n-1); Biomass.